Reactions with no subsystem in Azotobacter vinelandii CA6
Subsystem of Azotobacter vinelandii CA6 (jmcamza/biotech-strains-gems), a genome-scale metabolic model of Azotobacter vinelandii CA6. It holds 25 reactions and 24 genes.

- NAD+ + 1-Propanol <=> H+ + NADH + Propanal in the cytosol. Alcohol dehydrogenase (propanol) (EC 1.1.1.202), encoded by ACZ5DL_RS17190 [WP_012700026_1].
- Arsenate + Reduced thioredoxin => Arsenite + H2O + Oxidized thioredoxin in the cytosol. Arsenate reductase (thioredoxin) (EC 1.20.4.4), encoded by ACZ5DL_RS11525 [WP_012701161_1].
- 4-Carboxymuconolactone => CO2 + H+ + 5-Oxo-4,5-dihydrofuran-2-acetate in the cytosol. 4 carboxymuconolactone decarboxylase (EC 4.1.1.44), encoded by ACZ5DL_RS08445 [WP_012701779_1].
- O-Acetyl-L-serine + Thiosulfate => Acetate + S-Sulfo-L-cysteine in the cytosol. CYSS2 (EC 2.5.1.47), encoded by cysM [WP_012702229_1].
- 2 Reduced glutathione + S-Sulfo-L-cysteine <=> L-Cysteine + Oxidized glutathione + H+ + Sulfite in the cytosol. SCYSSL, no gene assigned.
- L-Cysteine + H+ + NADPH => L-Alanine + Hydrogen sulfide + NADP+ in the cytosol. Cysteine lyase (nadph), encoded by ACZ5DL_RS16640 [WP_012700134_1].
- 0.000223 10-Formyltetrahydrofolate [cytosol] + 0.513689 L-Alanine [cytosol] + 0.000223 S-Adenosyl-L-methionine [cytosol] + 0.295792 L-Arginine [cytosol] + 0.241055 L-Asparagine [cytosol] + 0.241055 L-Aspartate [cytosol] + 54.1248 ATP [cytosol] + 0.005205 Calcium [cytosol] + 0.005205 Chloride [cytosol] + 0.000576 CoA [cytosol] + 0.0001 Co2+ [cytosol] + 0.133508 CTP [cytosol] + 0.000709 Cu2+ [cytosol] + 0.09158 L-Cysteine [cytosol] + 0.026166 DATP [cytosol] + 0.027017 DCTP [cytosol] + 0.027017 DGTP [cytosol] + 0.026166 DTTP [cytosol] + 0.000223 FAD [cytosol] + 0.006715 Fe2+ [cytosol] + 0.007808 Fe3+ [cytosol] + 0.26316 L-Glutamine [cytosol] + 0.26316 L-Glutamate [cytosol] + 0.612638 Glycine [cytosol] + 0.215096 GTP [cytosol] + 48.6015 H2O [cytosol] + 0.094738 L-Histidine [cytosol] + 0.290529 L-Isoleucine [cytosol] + 0.195193 Potassium [cytosol] + 0.019456 KDO(2)-lipid IV(A) [periplasm] + 0.450531 L-Leucine [cytosol] + 0.343161 L-Lysine [cytosol] + 0.153686 L-Methionine [cytosol] + 0.008675 Magnesium [cytosol] + 0.000223 5,10-Methylenetetrahydrofolate [cytosol] + 0.000691 Mn2+ [cytosol] + 0.0001 Menaquinol 8 [cytosol] + 0.013894 Two disacharide linked murein units, pentapeptide crosslinked tetrapeptide (A2pm->D-ala) (middle of chain) [periplasm] + 0.001831 NAD+ [cytosol] + 0.000447 NADP+ [cytosol] + 0.017868 Phosphatidylethanolamine (dihexadecanoyl, n-C16:0) [cytosol] + 0.045946 Phosphatidylethanolamine (dihexadecanoyl, n-C16:0) [periplasm] + 0.054154 Phosphatidylethanolamine (dihexadec-9enoyl, n-C16:1) [cytosol] + 0.02106 Phosphatidylethanolamine (dihexadec-9enoyl, n-C16:1) [periplasm] + 0.185265 L-Phenylalanine [cytosol] + 0.000223 Protoheme [cytosol] + 0.221055 L-Proline [cytosol] + 0.000223 Pyridoxal 5'-phosphate [cytosol] + 0.000223 Riboflavin [cytosol] + 0.215792 L-Serine [cytosol] + 0.000223 Siroheme [cytosol] + 0.004338 Sulfate [cytosol] + 0.000223 5,6,7,8-Tetrahydrofolate [cytosol] + 0.000223 Thiamine diphosphate [cytosol] + 0.253687 L-Threonine [cytosol] + 0.056843 L-Tryptophan [cytosol] + 0.137896 L-Tyrosine [cytosol] + 0.144104 UTP [cytosol] + 0.423162 L-Valine [cytosol] + 0.000341 Zinc [cytosol] => 53.95 ADP [cytosol] + 53.95 H+ [cytosol] + 53.9457 Phosphate [cytosol] + 0.773903 Diphosphate [cytosol]. Biomass reaction, no gene assigned.
- L-Homocysteine + L-Serine => H2O + L Cystathionine in the cytosol. Cystathionine b synthase, no gene assigned.
- H2O + L Cystathionine => 2-Oxobutanoate + L-Cysteine + Ammonium in the cytosol. Cystathionine g lyase, encoded by ACZ5DL_RS03005 [WP_012702873_1].
- (S)-3-Hydroxydodecanoyl-CoA <=> H2O + Trans Dodec 2 enoyl CoA in the cytosol. 3 hydroxyacyl CoA dehydratase  3 hydroxydodecanoyl CoA, encoded by ACZ5DL_RS17330 [WP_041807517_1].
- H+ + NADPH + Flavodoxin (oxidized) - obsolete => NADP+ + Flavodoxin (reduced) - obsolete in the cytosol. Flavodoxin reductase (NADPH) (EC 1.19.1.1, 1.19.1.), encoded by (ACZ5DL_RS22780 [WP_012698862_1] and ACZ5DL_RS19975 [WP_012699445_1]) or (ACZ5DL_RS22780 [WP_012698862_1] and fpr [WP_012702363_1]) or (ACZ5DL_RS21220 [WP_012699187_1] and WP_012700003.1) or (ACZ5DL_RS21220 [WP_012699187_1] and bamJ [WP_012702590_1]) or (ACZ5DL_RS19975 [WP_012699445_1] and ACZ5DL_RS02005 [WP_012703069_1]) or (fpr [WP_012702363_1] and ACZ5DL_RS02005 [WP_012703069_1]).
- Glutaredoxin (oxidized) + 2 Reduced glutathione => Glutaredoxin (reduced) + Oxidized glutathione in the cytosol. Glutaredoxin reductase (EC 1.8.4.2), encoded by grxC [WP_012699151_1] or grxD [WP_012700040_1].
- Acetoacetyl-CoA + H+ + NADH <=> NAD+ + S 3 Hydroxybutyryl CoA in the cytosol. 3 hydroxyacyl CoA dehydrogenase  acetoacetyl CoA, encoded by ACZ5DL_RS11835 [WP_012701098_1].
- S 3 Hydroxybutyryl CoA <=> Crotonoyl-CoA + H2O in the cytosol. 3 hydroxyacyl CoA dehydratase  3 hydroxybutanoyl CoA, encoded by ACZ5DL_RS17330 [WP_041807517_1].
- 3-Oxohexanoyl-CoA + CoA => Acetyl-CoA + Butanoyl-CoA in the cytosol. 3-ketoacyl-CoA thiolase (EC 2.3.1.9), encoded by ACZ5DL_RS20150 [WP_012699408_1] or fadA [WP_012700080_1].
- Acetoacetyl-CoA + Acetyl-CoA + H2O => CoA + H+ + Hydroxymethylglutaryl CoA C27H39N7O20P3S in the cytosol. Hydroxymethylglutaryl CoA synthase (ir) (EC 2.3.3.10), no gene assigned.
- 3-Oxooctanoyl-CoA + CoA => Acetyl-CoA + Hexanoyl-CoA (n-C6:0CoA) in the cytosol. 3-ketoacyl-CoA thiolase (EC 2.3.1.9), encoded by fadA [WP_012700080_1].
- 3-Oxodecanoyl-CoA + CoA => Acetyl-CoA + Octanoyl-CoA (n-C8:0CoA) in the cytosol. 3-ketoacyl-CoA thiolase (EC 2.3.1.9), encoded by fadA [WP_012700080_1].
- 3-Oxododecanoyl-CoA + CoA => Acetyl-CoA + Decanoyl-CoA (n-C10:0CoA) in the cytosol. 3-ketoacyl-CoA thiolase (EC 2.3.1.9), encoded by fadA [WP_012700080_1].
- 3-Oxotetradecanoyl-CoA + CoA => Acetyl-CoA + Dodecanoyl-CoA (n-C12:0CoA) in the cytosol. 3-ketoacyl-CoA thiolase (EC 2.3.1.9), encoded by fadA [WP_012700080_1].
- 3-Oxohexadecanoyl-CoA + CoA => Acetyl-CoA + Tetradecanoyl-CoA (n-C14:0CoA) in the cytosol. 3-ketoacyl-CoA thiolase (EC 2.3.1.9), encoded by fadA [WP_012700080_1].
- H+ + NADH + O2 => Hydrogen peroxide + NAD+ in the cytosol. NADH oxidase (EC 1.6.3.3), encoded by ACZ5DL_RS14085 [WP_012700647_1] and WP_081434885.1.
- H2O + 2-Oxopent-4-enoate => 4-Hydroxy-2-oxopentanoate in the cytosol. OP4ENH3 (EC 4.2.1.80), encoded by dmpE [WP_012701612_1].
- 4-Hydroxy-2-oxopentanoate => Acetaldehyde + Pyruvate in the cytosol. HOPNTAL3 (EC 4.1.3.39), encoded by dmpG [WP_012699540_1].
- Acetaldehyde + H+ + NADPH => Ethanol + NADP+ in the cytosol. Alcohol dehydrogenase (ethanol, NADP) (EC 1.1.1.71), encoded by ACZ5DL_RS20125 [WP_012699413_1].

Genes: ACZ5DL_RS20125, ACZ5DL_RS17190, ACZ5DL_RS11525, ACZ5DL_RS08445, ACZ5DL_RS16640, cysM, ACZ5DL_RS03005, ACZ5DL_RS17330, ACZ5DL_RS22780, ACZ5DL_RS19975, fpr, ACZ5DL_RS21220, WP_012700003.1, bamJ, ACZ5DL_RS02005, grxC, grxD, ACZ5DL_RS11835, dmpG, ACZ5DL_RS20150, fadA, ACZ5DL_RS14085, WP_081434885.1, dmpE